Biosynthesis of secondary metabolites - Providencia zhejiangensis (part 1 of 2)
KEGG pathway pzn01110
Organism: Providencia zhejiangensis (Prokaryotes > Bacteria > Enterobacteria > Providencia)
Genes are placed on KEGG's reference pathway by orthology. The organism may not use every step.
Only part of this genome's gene assignments is listed here.
Class: Pathway map

Valine/isoleucine biosynthesis, pyruvate => valine / 2-oxobutanoate => isoleucine (module M00019, complete in this genome)
1) Pyruvate <=> (S)-2-Acetolactate. (S)-2-Acetolactate + CO2 <=> 2 Pyruvate (R00226, EC 2.2.1.6). Catalysed by acetolactate synthase I/II/III large subunit: ilvB (ACE2AM_02595); acetolactate synthase I/III small subunit: ilvN (ACE2AM_02600), ilvN (ACE2AM_06375); acetolactate synthase II small subunit: ilvM (ACE2AM_18210).
2) (S)-2-Acetolactate <=> 3-Hydroxy-3-methyl-2-oxobutanoic acid (R05071, EC 1.1.1.86). Catalysed by ketol-acid reductoisomerase: ilvC (ACE2AM_18185).
3) 3-Hydroxy-3-methyl-2-oxobutanoic acid <=> (R)-2,3-Dihydroxy-3-methylbutanoate. (R)-2,3-Dihydroxy-3-methylbutanoate + NADP+ <=> 3-Hydroxy-3-methyl-2-oxobutanoic acid + NADPH + H+ (R04440, EC 1.1.1.86). Catalysed by ketol-acid reductoisomerase: ilvC.
* Alternative to steps 2-3: (S)-2-Acetolactate => (R)-2,3-Dihydroxy-3-methylbutanoate. (R)-2,3-Dihydroxy-3-methylbutanoate + NADP+ <=> (S)-2-Acetolactate + NADPH + H+ (R04439, EC 1.1.1.86). Catalysed by ketol-acid reductoisomerase: ilvC.
4) (R)-2,3-Dihydroxy-3-methylbutanoate <=> 3-Methyl-2-oxobutanoic acid. (R)-2,3-Dihydroxy-3-methylbutanoate <=> 3-Methyl-2-oxobutanoic acid + H2O (R04441, EC 4.2.1.9). Catalysed by dihydroxy-acid dehydratase: ilvD (ACE2AM_18200).
5) 3-Methyl-2-oxobutanoic acid <=> L-Valine. L-Valine + 2-Oxoglutarate <=> 3-Methyl-2-oxobutanoic acid + L-Glutamate (R01214, EC 2.6.1.42). Catalysed by branched-chain amino acid aminotransferase: ACE2AM_18205.
6) New starting compound: 2-Oxobutanoate <=> (S)-2-Aceto-2-hydroxybutanoate. Pyruvate + 2-Oxobutanoate <=> (S)-2-Aceto-2-hydroxybutanoate + CO2 (R08648, EC 2.2.1.6). Catalysed by acetolactate synthase I/II/III large subunit: ilvB; acetolactate synthase I/III small subunit: ilvN; acetolactate synthase II small subunit: ilvM.
7) (S)-2-Aceto-2-hydroxybutanoate <=> (R)-3-Hydroxy-3-methyl-2-oxopentanoate (R05069, EC 1.1.1.86). Catalysed by ketol-acid reductoisomerase: ilvC.
8) (R)-3-Hydroxy-3-methyl-2-oxopentanoate <=> (R)-2,3-Dihydroxy-3-methylpentanoate. (R)-2,3-Dihydroxy-3-methylpentanoate + NADP+ <=> (R)-3-Hydroxy-3-methyl-2-oxopentanoate + NADPH + H+ (R05068, EC 1.1.1.86). Catalysed by ketol-acid reductoisomerase: ilvC.
9) (R)-2,3-Dihydroxy-3-methylpentanoate <=> (S)-3-Methyl-2-oxopentanoic acid. (R)-2,3-Dihydroxy-3-methylpentanoate <=> (S)-3-Methyl-2-oxopentanoic acid + H2O (R05070, EC 4.2.1.9). Catalysed by dihydroxy-acid dehydratase: ilvD.
10) (S)-3-Methyl-2-oxopentanoic acid <=> L-Isoleucine. L-Isoleucine + 2-Oxoglutarate <=> (S)-3-Methyl-2-oxopentanoic acid + L-Glutamate (R02199, EC 2.6.1.42). Catalysed by branched-chain amino acid aminotransferase: ACE2AM_18205.

Histidine biosynthesis, PRPP => histidine (module M00026, complete in this genome)
1) 5-Phospho-alpha-D-ribose 1-diphosphate <=> 1-(5-Phospho-D-ribosyl)-ATP. 1-(5-Phospho-D-ribosyl)-ATP + Diphosphate <=> ATP + 5-Phospho-alpha-D-ribose 1-diphosphate (R01071, EC 2.4.2.17). Catalysed by ATP phosphoribosyltransferase: hisG (ACE2AM_13835).
2) 1-(5-Phospho-D-ribosyl)-ATP <=> Phosphoribosyl-AMP. 1-(5-Phospho-D-ribosyl)-ATP + H2O <=> Phosphoribosyl-AMP + Diphosphate (R04035, EC 3.6.1.31). Catalysed by phosphoribosyl-AMP cyclohydrolase / phosphoribosyl-ATP pyrophosphohydrolase: hisIE (ACE2AM_13870).
3) Phosphoribosyl-AMP <=> 5-(5-Phospho-D-ribosylaminoformimino)-1-(5-phosphoribosyl)-imidazole-4-carboxamide. Phosphoribosyl-AMP + H2O <=> 5-(5-Phospho-D-ribosylaminoformimino)-1-(5-phosphoribosyl)-imidazole-4-carboxamide (R04037, EC 3.5.4.19). Catalysed by phosphoribosyl-AMP cyclohydrolase / phosphoribosyl-ATP pyrophosphohydrolase: hisIE.
4) 5-(5-Phospho-D-ribosylaminoformimino)-1-(5-phosphoribosyl)-imidazole-4-carboxamide <=> N-(5'-Phospho-D-1'-ribulosylformimino)-5-amino-1-(5''-phospho-D-ribosyl)-4-imidazolecarboxamide (R04640, EC 5.3.1.16). Catalysed by phosphoribosylformimino-5-aminoimidazole carboxamide ribotide isomerase: hisA (ACE2AM_13860); phosphoribosyl isomerase A: ACE2AM_06210.
5) N-(5'-Phospho-D-1'-ribulosylformimino)-5-amino-1-(5''-phospho-D-ribosyl)-4-imidazolecarboxamide <=> D-erythro-1-(Imidazol-4-yl)glycerol 3-phosphate. N-(5'-Phospho-D-1'-ribulosylformimino)-5-amino-1-(5''-phospho-D-ribosyl)-4-imidazolecarboxamide + L-Glutamine <=> D-erythro-1-(Imidazol-4-yl)glycerol 3-phosphate + 1-(5'-Phosphoribosyl)-5-amino-4-imidazolecarboxamide + L-Glutamate (R04558, EC 4.3.2.10). Catalysed by imidazole glycerol-phosphate synthase subunit HisF: hisF (ACE2AM_13865); imidazole glycerol-phosphate synthase subunit HisH: hisH (ACE2AM_13855).
6) D-erythro-1-(Imidazol-4-yl)glycerol 3-phosphate <=> 3-(Imidazol-4-yl)-2-oxopropyl phosphate. D-erythro-1-(Imidazol-4-yl)glycerol 3-phosphate <=> 3-(Imidazol-4-yl)-2-oxopropyl phosphate + H2O (R03457, EC 4.2.1.19). Catalysed by imidazoleglycerol-phosphate dehydratase / histidinol-phosphatase: hisB (ACE2AM_13850).
7) 3-(Imidazol-4-yl)-2-oxopropyl phosphate <=> L-Histidinol phosphate. L-Histidinol phosphate + 2-Oxoglutarate <=> 3-(Imidazol-4-yl)-2-oxopropyl phosphate + L-Glutamate (R03243, EC 2.6.1.9). Catalysed by histidinol-phosphate aminotransferase: hisC (ACE2AM_13845).
8) L-Histidinol phosphate <=> L-Histidinol. L-Histidinol phosphate + H2O <=> L-Histidinol + Orthophosphate (R03013, EC 3.1.3.15). Catalysed by imidazoleglycerol-phosphate dehydratase / histidinol-phosphatase: hisB.
9) L-Histidinol <=> L-Histidinal. L-Histidinol + NAD+ <=> L-Histidinal + NADH + H+ (R03012, EC 1.1.1.23). Catalysed by histidinol dehydrogenase: hisD (ACE2AM_13840).
10) L-Histidinal <=> L-Histidine. L-Histidinal + H2O + NAD+ <=> L-Histidine + NADH + H+ (R01163, EC 1.1.1.23). Catalysed by histidinol dehydrogenase: hisD.

Heme biosynthesis, plants and bacteria, glutamate => heme (module M00121, complete in this genome)
1) L-Glutamate <=> L-Glutamyl-tRNA(Glu). tRNA(Glu) + L-Glutamate + ATP <=> L-Glutamyl-tRNA(Glu) + Diphosphate + AMP (R05578, EC 6.1.1.17). Catalysed by glutamyl-tRNA synthetase: gltX (ACE2AM_07530).
2) L-Glutamyl-tRNA(Glu) <=> (S)-4-Amino-5-oxopentanoate. L-Glutamyl-tRNA(Glu) + NADPH + H+ <=> (S)-4-Amino-5-oxopentanoate + tRNA(Glu) + NADP+ (R04109, EC 1.2.1.70). Catalysed by glutamyl-tRNA reductase: hemA (ACE2AM_11060).
3) (S)-4-Amino-5-oxopentanoate <=> 5-Aminolevulinate. 5-Aminolevulinate <=> (S)-4-Amino-5-oxopentanoate (R02272, EC 5.4.3.8). Catalysed by glutamate-1-semialdehyde 2,1-aminomutase: hemL (ACE2AM_05575).
4) 5-Aminolevulinate <=> Porphobilinogen. 2 5-Aminolevulinate <=> Porphobilinogen + 2 H2O (R00036, EC 4.2.1.24). Catalysed by porphobilinogen synthase: hemB (ACE2AM_09770).
5) Porphobilinogen <=> Hydroxymethylbilane. 4 Porphobilinogen + H2O <=> Hydroxymethylbilane + 4 Ammonia (R00084, EC 2.5.1.61). Catalysed by hydroxymethylbilane synthase: hemC (ACE2AM_18050).
6) Hydroxymethylbilane <=> Uroporphyrinogen III. Reaction R03165.
7) Uroporphyrinogen III <=> Coproporphyrinogen III. Uroporphyrinogen III <=> Coproporphyrinogen III + 4 CO2 (R03197, EC 4.1.1.37). Catalysed by uroporphyrinogen decarboxylase: hemE (ACE2AM_01850).
8) Coproporphyrinogen III <=> Protoporphyrinogen IX. Coproporphyrinogen III + Oxygen <=> Protoporphyrinogen IX + 2 CO2 + 2 H2O (R03220, EC 1.3.3.3). Catalysed by coproporphyrinogen III oxidase: hemF (ACE2AM_07405). Alternatively: Coproporphyrinogen III + 2 S-Adenosyl-L-methionine <=> Protoporphyrinogen IX + 2 CO2 + 2 L-Methionine + 2 5'-Deoxyadenosine (R06895, EC 1.3.98.3). Catalysed by oxygen-independent coproporphyrinogen III oxidase: hemN (ACE2AM_01250).
9) Protoporphyrinogen IX <=> Protoporphyrin. Protoporphyrinogen IX + 3 Quinone <=> Protoporphyrin + 3 Hydroquinone (R09489, EC 1.3.5.3). Catalysed by menaquinone-dependent protoporphyrinogen oxidase: hemG (ACE2AM_02795).
10) Protoporphyrin <=> Heme. Protoporphyrin + Fe2+ <=> Heme + 2 H+ (R00310, EC 4.98.1.1). Catalysed by protoporphyrin/coproporphyrin ferrochelatase: hemH (ACE2AM_05705).

Ubiquinone biosynthesis, prokaryotes, chorismate (+ polyprenyl-PP) => ubiquinol (module M00117, complete in this genome)
1) Chorismate <=> 4-Hydroxybenzoate. 4-Hydroxybenzoate + Pyruvate <=> Chorismate (R01302, EC 4.1.3.40). Catalysed by chorismate lyase: ubiC (ACE2AM_01985).
2) 4-Hydroxybenzoate + all-trans-Polyprenyl diphosphate <=> 4-Hydroxy-3-polyprenylbenzoate. all-trans-Polyprenyl diphosphate + 4-Hydroxybenzoate <=> 4-Hydroxy-3-polyprenylbenzoate + Diphosphate (R05000, EC 2.5.1.39). Catalysed by 4-hydroxybenzoate polyprenyltransferase: ubiA (ACE2AM_01990).
3) 4-Hydroxy-3-polyprenylbenzoate <=> 2-Polyprenylphenol. 2-Polyprenylphenol + CO2 <=> 4-Hydroxy-3-polyprenylbenzoate (R04985, EC 4.1.1.98). Catalysed by 4-hydroxy-3-polyprenylbenzoate decarboxylase: ubiD (ACE2AM_02760).
4) 2-Polyprenylphenol <=> 2-Polyprenyl-6-hydroxyphenol. 2-Polyprenylphenol + NADPH + H+ + Oxygen <=> 2-Polyprenyl-6-hydroxyphenol + NADP+ + H2O (R08768, EC 1.14.13.240). Catalysed by 2-polyprenylphenol 6-hydroxylase: ubiI (ACE2AM_06660).
5) 2-Polyprenyl-6-hydroxyphenol <=> 2-Polyprenyl-6-methoxyphenol. 2-Polyprenyl-6-hydroxyphenol + S-Adenosyl-L-methionine <=> 2-Polyprenyl-6-methoxyphenol + S-Adenosyl-L-homocysteine (R08769, EC 2.1.1.222). Catalysed by 2-polyprenyl-6-hydroxyphenyl methylase / 3-demethylubiquinone-9 3-methyltransferase: ubiG (ACE2AM_08240).
6) 2-Polyprenyl-6-methoxyphenol <=> 2-Methoxy-6-all-trans-polyprenyl-1,4-benzoquinol. 2-Polyprenyl-6-methoxyphenol + Oxygen <=> 2-Methoxy-6-all-trans-polyprenyl-1,4-benzoquinol + H2O (R12658, EC 1.14.13.-). Catalysed by 2-octaprenyl-6-methoxyphenol hydroxylase: ubiH (ACE2AM_06655).
7) 2-Methoxy-6-all-trans-polyprenyl-1,4-benzoquinol <=> 5-Methoxy-2-methyl-3-(all-trans-polyprenyl)benzene-1,4-diol. S-Adenosyl-L-methionine + 2-Methoxy-6-all-trans-polyprenyl-1,4-benzoquinol <=> S-Adenosyl-L-homocysteine + 5-Methoxy-2-methyl-3-(all-trans-polyprenyl)benzene-1,4-diol (R09737, EC 2.1.1.201). Catalysed by demethylmenaquinone methyltransferase / 2-methoxy-6-polyprenyl-1,4-benzoquinol methylase: ubiE (ACE2AM_02715).
8) 5-Methoxy-2-methyl-3-(all-trans-polyprenyl)benzene-1,4-diol <=> 3-Demethylubiquinol. 5-Methoxy-2-methyl-3-(all-trans-polyprenyl)benzene-1,4-diol + Reduced acceptor + Oxygen <=> 3-Demethylubiquinol + Acceptor + H2O (R12067, EC 1.14.99.60). Catalysed by 3-demethoxyubiquinol 3-hydroxylase: ubiF (ACE2AM_14535).
9) 3-Demethylubiquinol <=> Ubiquinol. S-Adenosyl-L-methionine + 3-Demethylubiquinol <=> S-Adenosyl-L-homocysteine + Ubiquinol (R12657, EC 2.1.1.64). Catalysed by 2-polyprenyl-6-hydroxyphenyl methylase / 3-demethylubiquinone-9 3-methyltransferase: ubiG.

C5 isoprenoid biosynthesis, non-mevalonate pathway (module M00096, complete in this genome)
1) D-Glyceraldehyde 3-phosphate + Pyruvate <=> 1-Deoxy-D-xylulose 5-phosphate. Pyruvate + D-Glyceraldehyde 3-phosphate <=> 1-Deoxy-D-xylulose 5-phosphate + CO2 (R05636, EC 2.2.1.7). Catalysed by 1-deoxy-D-xylulose-5-phosphate synthase: dxs (ACE2AM_03580).
2) 1-Deoxy-D-xylulose 5-phosphate <=> 2-C-Methyl-D-erythritol 4-phosphate. 2-C-Methyl-D-erythritol 4-phosphate + NADP+ <=> 1-Deoxy-D-xylulose 5-phosphate + NADPH + H+ (R05688, EC 1.1.1.267). Catalysed by 1-deoxy-D-xylulose-5-phosphate reductoisomerase: ispC (ACE2AM_14965).
3) 2-C-Methyl-D-erythritol 4-phosphate <=> 4-(Cytidine 5'-diphospho)-2-C-methyl-D-erythritol. Reaction R05633.
4) 4-(Cytidine 5'-diphospho)-2-C-methyl-D-erythritol <=> 2-Phospho-4-(cytidine 5'-diphospho)-2-C-methyl-D-erythritol. 4-(Cytidine 5'-diphospho)-2-C-methyl-D-erythritol + ATP <=> 2-Phospho-4-(cytidine 5'-diphospho)-2-C-methyl-D-erythritol + ADP (R05634, EC 2.7.1.148). Catalysed by 4-diphosphocytidyl-2-C-methyl-D-erythritol kinase: ispE (ACE2AM_11070).
5) 2-Phospho-4-(cytidine 5'-diphospho)-2-C-methyl-D-erythritol <=> 2-C-Methyl-D-erythritol 2,4-cyclodiphosphate. 2-Phospho-4-(cytidine 5'-diphospho)-2-C-methyl-D-erythritol <=> 2-C-Methyl-D-erythritol 2,4-cyclodiphosphate + CMP (R05637, EC 4.6.1.12). Catalysed by 2-C-methyl-D-erythritol 2,4-cyclodiphosphate synthase: ispF (ACE2AM_05060).
6) 2-C-Methyl-D-erythritol 2,4-cyclodiphosphate <=> 1-Hydroxy-2-methyl-2-butenyl 4-diphosphate. 2-C-Methyl-D-erythritol 2,4-cyclodiphosphate + 2 Reduced ferredoxin <=> 1-Hydroxy-2-methyl-2-butenyl 4-diphosphate + H2O + 2 Oxidized ferredoxin (R08689, EC 1.17.7.1). Catalysed by (E)-4-hydroxy-3-methylbut-2-enyl-diphosphate synthase: ispG (ACE2AM_07370). Alternatively: 1-Hydroxy-2-methyl-2-butenyl 4-diphosphate + H2O + Oxidized flavodoxin <=> 2-C-Methyl-D-erythritol 2,4-cyclodiphosphate + Reduced flavodoxin (R10859, EC 1.17.7.3). Catalysed by (E)-4-hydroxy-3-methylbut-2-enyl-diphosphate synthase: ispG.
7) 1-Hydroxy-2-methyl-2-butenyl 4-diphosphate <=> Isopentenyl diphosphate. 1-Hydroxy-2-methyl-2-butenyl 4-diphosphate + 2 Reduced ferredoxin + 2 H+ <=> Isopentenyl diphosphate + 2 Oxidized ferredoxin + H2O (R05884, EC 1.17.7.4). Catalysed by 4-hydroxy-3-methylbut-2-en-1-yl diphosphate reductase: ispH (ACE2AM_03315).
8) Isopentenyl diphosphate <=> Dimethylallyl diphosphate (R01123, EC 5.3.3.2). Catalysed by isopentenyl-diphosphate Delta-isomerase: idi (ACE2AM_02830).

Shikimate pathway, phosphoenolpyruvate + erythrose-4P => chorismate (module M00022, complete in this genome)
1) Phosphoenolpyruvate + D-Erythrose 4-phosphate <=> 2-Dehydro-3-deoxy-D-arabino-heptonate 7-phosphate. Phosphoenolpyruvate + D-Erythrose 4-phosphate + H2O <=> 2-Dehydro-3-deoxy-D-arabino-heptonate 7-phosphate + Orthophosphate (R01826, EC 2.5.1.54). Catalysed by 3-deoxy-7-phosphoheptulonate synthase: ACE2AM_04875.
2) 2-Dehydro-3-deoxy-D-arabino-heptonate 7-phosphate <=> 3-Dehydroquinate. 2-Dehydro-3-deoxy-D-arabino-heptonate 7-phosphate <=> 3-Dehydroquinate + Orthophosphate (R03083, EC 4.2.3.4). Catalysed by 3-dehydroquinate synthase: aroB (ACE2AM_00385).
3) 3-Dehydroquinate <=> 3-Dehydroshikimate. 3-Dehydroquinate <=> 3-Dehydroshikimate + H2O (R03084, EC 4.2.1.10). Catalysed by 3-dehydroquinate dehydratase II: aroQ (ACE2AM_16410).
4) 3-Dehydroshikimate <=> Shikimate. Shikimate + NADP+ <=> 3-Dehydroshikimate + NADPH + H+ (R02413, EC 1.1.1.25). Catalysed by shikimate dehydrogenase: aroE (ACE2AM_18280).
5) Shikimate <=> Shikimate 3-phosphate. ATP + Shikimate <=> ADP + Shikimate 3-phosphate (R02412, EC 2.7.1.71). Catalysed by shikimate kinase: aroK (ACE2AM_00390), aroL (ACE2AM_04775).
6) Shikimate 3-phosphate <=> 5-O-(1-Carboxyvinyl)-3-phosphoshikimate. Phosphoenolpyruvate + Shikimate 3-phosphate <=> Orthophosphate + 5-O-(1-Carboxyvinyl)-3-phosphoshikimate (R03460, EC 2.5.1.19). Catalysed by 3-phosphoshikimate 1-carboxyvinyltransferase: aroA (ACE2AM_13530).
7) 5-O-(1-Carboxyvinyl)-3-phosphoshikimate <=> Chorismate. 5-O-(1-Carboxyvinyl)-3-phosphoshikimate <=> Chorismate + Orthophosphate (R01714, EC 4.2.3.5). Catalysed by chorismate synthase: aroC (ACE2AM_07875).

Riboflavin biosynthesis, plants and bacteria, GTP => riboflavin/FMN/FAD (module M00125, complete in this genome)
1) GTP <=> 2,5-Diamino-6-(5-phospho-D-ribosylamino)pyrimidin-4(3H)-one. GTP + 4 H2O <=> Formate + 2,5-Diamino-6-(5-phospho-D-ribosylamino)pyrimidin-4(3H)-one + 2 Orthophosphate (R00425, EC 3.5.4.25). Catalysed by GTP cyclohydrolase II: ribA (ACE2AM_09775).
2) 2,5-Diamino-6-(5-phospho-D-ribosylamino)pyrimidin-4(3H)-one <=> 5-Amino-6-(5'-phosphoribosylamino)uracil. 2,5-Diamino-6-(5-phospho-D-ribosylamino)pyrimidin-4(3H)-one + H2O <=> 5-Amino-6-(5'-phosphoribosylamino)uracil + Ammonia (R03459, EC 3.5.4.26). Catalysed by diaminohydroxyphosphoribosylaminopyrimidine deaminase / 5-amino-6-(5-phosphoribosylamino)uracil reductase: ribD (ACE2AM_03560).
3) 5-Amino-6-(5'-phosphoribosylamino)uracil <=> 5-Amino-6-(5'-phospho-D-ribitylamino)uracil. 5-Amino-6-(5'-phospho-D-ribitylamino)uracil + NADP+ <=> 5-Amino-6-(5'-phosphoribosylamino)uracil + NADPH + H+ (R03458, EC 1.1.1.193). Catalysed by diaminohydroxyphosphoribosylaminopyrimidine deaminase / 5-amino-6-(5-phosphoribosylamino)uracil reductase: ribD.
4) 5-Amino-6-(5'-phospho-D-ribitylamino)uracil <=> 5-Amino-6-(1-D-ribitylamino)uracil. 5-Amino-6-(5'-phospho-D-ribitylamino)uracil + H2O <=> 5-Amino-6-(1-D-ribitylamino)uracil + Orthophosphate (R07280, EC 3.1.3.104). Catalysed by FMN hydrolase / 5-amino-6-(5-phospho-D-ribitylamino)uracil phosphatase: yigB (ACE2AM_18015).
5) New starting compound: D-Ribulose 5-phosphate <=> L-3,4-Dihydroxybutan-2-one 4-phosphate. D-Ribulose 5-phosphate <=> L-3,4-Dihydroxybutan-2-one 4-phosphate + Formate (R07281, EC 4.1.99.12). Catalysed by 3,4-dihydroxy 2-butanone 4-phosphate synthase: ribB (ACE2AM_15705).
6) 5-Amino-6-(1-D-ribitylamino)uracil + L-3,4-Dihydroxybutan-2-one 4-phosphate <=> 6,7-Dimethyl-8-(D-ribityl)lumazine. 5-Amino-6-(1-D-ribitylamino)uracil + L-3,4-Dihydroxybutan-2-one 4-phosphate <=> 6,7-Dimethyl-8-(D-ribityl)lumazine + 2 H2O + Orthophosphate (R04457, EC 2.5.1.78). Catalysed by 6,7-dimethyl-8-ribityllumazine synthase: ribE (ACE2AM_03565).
7) 6,7-Dimethyl-8-(D-ribityl)lumazine <=> Riboflavin. Reaction R00066.
8) Riboflavin <=> FMN. Reaction R00549.
9) FMN <=> FAD. Reaction R00161.

Glyoxylate cycle (module M00012, complete in this genome)
1) Acetyl-CoA + Oxaloacetate <=> Citrate. Citrate + CoA <=> Acetyl-CoA + H2O + Oxaloacetate (R00351, EC 2.3.3.5). Catalysed by 2-methylcitrate synthase: prpC (ACE2AM_06805).
2) Citrate <=> cis-Aconitate. Citrate <=> cis-Aconitate + H2O (R01325, EC 4.2.1.3). Catalysed by aconitate hydratase 2 / 2-methylisocitrate dehydratase: acnB (ACE2AM_06550); aconitate hydratase A / 2-methylisocitrate dehydratase: acnA (ACE2AM_09760).
3) cis-Aconitate <=> Isocitrate. Isocitrate <=> cis-Aconitate + H2O (R01900, EC 4.2.1.3). Catalysed by aconitate hydratase 2 / 2-methylisocitrate dehydratase: acnB; aconitate hydratase A / 2-methylisocitrate dehydratase: acnA.
4) Isocitrate <=> Glyoxylate. Isocitrate <=> Succinate + Glyoxylate (R00479, EC 4.1.3.1). Catalysed by isocitrate/methylisocitrate lyase: aceA (ACE2AM_01920).
5) Acetyl-CoA + Glyoxylate <=> (S)-Malate. (S)-Malate + CoA <=> Acetyl-CoA + H2O + Glyoxylate (R00472, EC 2.3.3.9). Catalysed by malate synthase: aceB (ACE2AM_01915).
6) (S)-Malate <=> Oxaloacetate. (S)-Malate + NAD+ <=> Oxaloacetate + NADH + H+ (R00342, EC 1.1.1.37). Catalysed by malate dehydrogenase: mdh (ACE2AM_17660).

Menaquinone biosynthesis, chorismate (+ polyprenyl-PP) => menaquinol (module M00116, complete in this genome)
1) Chorismate <=> Isochorismate. Reaction R01717.
2) Isochorismate <=> 2-Succinyl-5-enolpyruvyl-6-hydroxy-3-cyclohexene-1-carboxylate. Isochorismate + 2-Oxoglutarate <=> 2-Succinyl-5-enolpyruvyl-6-hydroxy-3-cyclohexene-1-carboxylate + CO2 (R08165, EC 2.2.1.9). Catalysed by 2-succinyl-5-enolpyruvyl-6-hydroxy-3-cyclohexene-1-carboxylate synthase: menD (ACE2AM_08180).
3) 2-Succinyl-5-enolpyruvyl-6-hydroxy-3-cyclohexene-1-carboxylate <=> (1R,6R)-6-Hydroxy-2-succinylcyclohexa-2,4-diene-1-carboxylate. 2-Succinyl-5-enolpyruvyl-6-hydroxy-3-cyclohexene-1-carboxylate <=> (1R,6R)-6-Hydroxy-2-succinylcyclohexa-2,4-diene-1-carboxylate + Pyruvate (R08166, EC 4.2.99.20). Catalysed by 2-succinyl-6-hydroxy-2,4-cyclohexadiene-1-carboxylate synthase: menH (ACE2AM_08185).
4) (1R,6R)-6-Hydroxy-2-succinylcyclohexa-2,4-diene-1-carboxylate <=> 2-Succinylbenzoate. 2-Succinylbenzoate + H2O <=> (1R,6R)-6-Hydroxy-2-succinylcyclohexa-2,4-diene-1-carboxylate (R04031, EC 4.2.1.113). Catalysed by o-succinylbenzoate synthase: menC (ACE2AM_08195).
5) 2-Succinylbenzoate <=> 2-Succinylbenzoyl-CoA. ATP + 2-Succinylbenzoate + CoA <=> AMP + Diphosphate + 2-Succinylbenzoyl-CoA (R04030, EC 6.2.1.26). Catalysed by o-succinylbenzoate---CoA ligase: menE (ACE2AM_08200).
6) 2-Succinylbenzoyl-CoA <=> 1,4-Dihydroxy-2-naphthoyl-CoA. 2-Succinylbenzoyl-CoA <=> 1,4-Dihydroxy-2-naphthoyl-CoA + H2O (R07263, EC 4.1.3.36). Catalysed by naphthoate synthase: menB (ACE2AM_08190).
7) 1,4-Dihydroxy-2-naphthoyl-CoA <=> 1,4-Dihydroxy-2-naphthoate. Reaction R07262.
8) 1,4-Dihydroxy-2-naphthoate + all-trans-Polyprenyl diphosphate <=> Demethylmenaquinol. Reaction R10757.
9) Demethylmenaquinol <=> Menaquinol. Demethylmenaquinol + S-Adenosyl-L-methionine <=> Menaquinol + S-Adenosyl-L-homocysteine (R09736, EC 2.1.1.163). Catalysed by demethylmenaquinone methyltransferase / 2-methoxy-6-polyprenyl-1,4-benzoquinol methylase: ubiE.

Threonine biosynthesis, aspartate => homoserine => threonine (module M00018, complete in this genome)
1) L-Aspartate <=> 4-Phospho-L-aspartate. ATP + L-Aspartate <=> ADP + 4-Phospho-L-aspartate (R00480, EC 2.7.2.4). Catalysed by aspartate kinase: lysC (ACE2AM_01975); bifunctional aspartokinase / homoserine dehydrogenase 1: thrA (ACE2AM_03215).
2) 4-Phospho-L-aspartate <=> L-Aspartate 4-semialdehyde. L-Aspartate 4-semialdehyde + Orthophosphate + NADP+ <=> 4-Phospho-L-aspartate + NADPH + H+ (R02291, EC 1.2.1.11). Catalysed by aspartate-semialdehyde dehydrogenase: asd (ACE2AM_00040).
3) L-Aspartate 4-semialdehyde <=> L-Homoserine. L-Homoserine + NAD+ <=> L-Aspartate 4-semialdehyde + NADH + H+ (R01773, EC 1.1.1.3). Catalysed by bifunctional aspartokinase / homoserine dehydrogenase 1: thrA. Alternatively: L-Homoserine + NADP+ <=> L-Aspartate 4-semialdehyde + NADPH + H+ (R01775, EC 1.1.1.3). Catalysed by bifunctional aspartokinase / homoserine dehydrogenase 1: thrA.
4) L-Homoserine <=> O-Phospho-L-homoserine. ATP + L-Homoserine <=> ADP + O-Phospho-L-homoserine (R01771, EC 2.7.1.39). Catalysed by homoserine kinase: thrB (ACE2AM_03220).
5) O-Phospho-L-homoserine <=> L-Threonine. O-Phospho-L-homoserine + H2O <=> L-Threonine + Orthophosphate (R01466, EC 4.2.3.1). Catalysed by threonine synthase: thrC (ACE2AM_03225).

Pantothenate biosynthesis, valine/L-aspartate => pantothenate (module M00119, complete in this genome)
1) L-Valine <=> 3-Methyl-2-oxobutanoic acid. Reaction R01214 (ACE2AM_18205), as in step 5 of module M00019.
2) 3-Methyl-2-oxobutanoic acid <=> 2-Dehydropantoate. 5,10-Methylenetetrahydrofolate + 3-Methyl-2-oxobutanoic acid + H2O <=> Tetrahydrofolate + 2-Dehydropantoate (R01226, EC 2.1.2.11). Catalysed by 3-methyl-2-oxobutanoate hydroxymethyltransferase: panB (ACE2AM_05525).
3) 2-Dehydropantoate <=> (R)-Pantoate. (R)-Pantoate + NADP+ <=> 2-Dehydropantoate + NADPH + H+ (R02472, EC 1.1.1.169). Catalysed by 2-dehydropantoate 2-reductase: panE (ACE2AM_03605).
4) New starting compound: L-Aspartate <=> beta-Alanine. L-Aspartate <=> beta-Alanine + CO2 (R00489, EC 4.1.1.11, 4.1.1.15). Catalysed by aspartate 1-decarboxylase: panD (ACE2AM_05515); glutamate decarboxylase: ACE2AM_04225.
5) (R)-Pantoate + beta-Alanine <=> Pantothenate. ATP + (R)-Pantoate + beta-Alanine <=> AMP + Diphosphate + Pantothenate (R02473, EC 6.3.2.1). Catalysed by pantoate--beta-alanine ligase: panC (ACE2AM_05520).

Leucine biosynthesis, 2-oxoisovalerate => 2-oxoisocaproate (module M00432, complete in this genome)
1) 3-Methyl-2-oxobutanoic acid + Acetyl-CoA <=> alpha-Isopropylmalate. alpha-Isopropylmalate + CoA <=> Acetyl-CoA + 3-Methyl-2-oxobutanoic acid + H2O (R01213, EC 2.3.3.13). Catalysed by 2-isopropylmalate synthase: leuA (ACE2AM_06355).
2) alpha-Isopropylmalate <=> (2R,3S)-3-Isopropylmalate. alpha-Isopropylmalate <=> 2-Isopropylmaleate + H2O (R03968, EC 4.2.1.33). Catalysed by 3-isopropylmalate/(R)-2-methylmalate dehydratase large subunit: leuC (ACE2AM_06345); 3-isopropylmalate/(R)-2-methylmalate dehydratase small subunit: leuD (ACE2AM_06340). Then: (2R,3S)-3-Isopropylmalate <=> 2-Isopropylmaleate + H2O (R04001, EC 4.2.1.33). Catalysed by 3-isopropylmalate/(R)-2-methylmalate dehydratase large subunit: leuC; 3-isopropylmalate/(R)-2-methylmalate dehydratase small subunit: leuD.
3) (2R,3S)-3-Isopropylmalate => 4-Methyl-2-oxopentanoate. (2R,3S)-3-Isopropylmalate + NAD+ <=> (2S)-2-Isopropyl-3-oxosuccinate + NADH + H+ (R04426, EC 1.1.1.85). Catalysed by 3-isopropylmalate dehydrogenase: leuB (ACE2AM_06350). Then: 4-Methyl-2-oxopentanoate + CO2 <=> (2S)-2-Isopropyl-3-oxosuccinate (R01652). Non-enzymatic.

Phenylalanine biosynthesis, chorismate => phenylpyruvate => phenylalanine (module M00024, complete in this genome)
1) Chorismate <=> Prephenate (R01715, EC 5.4.99.5). Catalysed by chorismate mutase / prephenate dehydratase: pheA (ACE2AM_04890); chorismate mutase / prephenate dehydrogenase: tyrA (ACE2AM_04880).
2) Prephenate <=> Phenylpyruvate. Prephenate <=> Phenylpyruvate + H2O + CO2 (R01373, EC 4.2.1.51). Catalysed by chorismate mutase / prephenate dehydratase: pheA.
3) Phenylpyruvate <=> L-Phenylalanine. L-Phenylalanine + 2-Oxoglutarate <=> Phenylpyruvate + L-Glutamate (R00694, EC 2.6.1.1, 2.6.1.9). Catalysed by aspartate aminotransferase: ACE2AM_13435; histidinol-phosphate aminotransferase: hisC.

Cysteine biosynthesis, serine => cysteine (module M00021, complete in this genome)
1) L-Serine <=> O-Acetyl-L-serine. L-Serine + Acetyl-CoA <=> O-Acetyl-L-serine + CoA (R00586, EC 2.3.1.30). Catalysed by serine O-acetyltransferase: cysE (ACE2AM_18910).
2) O-Acetyl-L-serine + Hydrogen sulfide <=> L-Cysteine. O-Acetyl-L-serine + Hydrogen sulfide <=> L-Cysteine + Acetate (R00897, EC 2.5.1.47). Catalysed by cysteine synthase: cysK (ACE2AM_07470).

C10-C20 isoprenoid biosynthesis, bacteria (module M00364, complete in this genome)
1) Dimethylallyl diphosphate + Isopentenyl diphosphate <=> Geranyl diphosphate. Dimethylallyl diphosphate + Isopentenyl diphosphate <=> Diphosphate + Geranyl diphosphate (R01658, EC 2.5.1.1). Catalysed by farnesyl diphosphate synthase: ispA (ACE2AM_03585).
2) Geranyl diphosphate + Isopentenyl diphosphate <=> trans,trans-Farnesyl diphosphate. Geranyl diphosphate + Isopentenyl diphosphate <=> Diphosphate + trans,trans-Farnesyl diphosphate (R02003, EC 2.5.1.10). Catalysed by farnesyl diphosphate synthase: ispA.
3) trans,trans-Farnesyl diphosphate + Isopentenyl diphosphate <=> Geranylgeranyl diphosphate. Reaction R02061.

Lysine biosynthesis, DAP aminotransferase pathway, aspartate => lysine (module M00527, partly present)
1) L-Aspartate <=> 4-Phospho-L-aspartate. Reaction R00480 (lysC, thrA), as in step 1 of module M00018.
2) 4-Phospho-L-aspartate <=> L-Aspartate 4-semialdehyde. Reaction R02291 (asd), as in step 2 of module M00018.
3) L-Aspartate 4-semialdehyde <=> (2S,4S)-4-Hydroxy-2,3,4,5-tetrahydrodipicolinate. L-Aspartate 4-semialdehyde + Pyruvate <=> (2S,4S)-4-Hydroxy-2,3,4,5-tetrahydrodipicolinate + H2O (R10147, EC 4.3.3.7). Catalysed by 4-hydroxy-tetrahydrodipicolinate synthase: dapA (ACE2AM_09120), dapA (ACE2AM_10990).
4) (2S,4S)-4-Hydroxy-2,3,4,5-tetrahydrodipicolinate <=> 2,3,4,5-Tetrahydrodipicolinate. 2,3,4,5-Tetrahydrodipicolinate + NAD+ + H2O <=> (2S,4S)-4-Hydroxy-2,3,4,5-tetrahydrodipicolinate + NADH + H+ (R04198, EC 1.17.1.8). Catalysed by 4-hydroxy-tetrahydrodipicolinate reductase: dapB (ACE2AM_03330). Alternatively: 2,3,4,5-Tetrahydrodipicolinate + NADP+ + H2O <=> (2S,4S)-4-Hydroxy-2,3,4,5-tetrahydrodipicolinate + NADPH + H+ (R04199, EC 1.17.1.8). Catalysed by 4-hydroxy-tetrahydrodipicolinate reductase: dapB.
5) 2,3,4,5-Tetrahydrodipicolinate <=> LL-2,6-Diaminoheptanedioate. Reaction R07613.
6) LL-2,6-Diaminoheptanedioate <=> meso-2,6-Diaminoheptanedioate (R02735, EC 5.1.1.7). Catalysed by diaminopimelate epimerase: dapF (ACE2AM_18030).
7) meso-2,6-Diaminoheptanedioate <=> L-Lysine. meso-2,6-Diaminoheptanedioate <=> L-Lysine + CO2 (R00451, EC 4.1.1.20). Catalysed by diaminopimelate decarboxylase: lysA (ACE2AM_04655).

Siroheme biosynthesis, glutamyl-tRNA => siroheme (module M00846, partly present)
1) L-Glutamyl-tRNA(Glu) <=> (S)-4-Amino-5-oxopentanoate. Reaction R04109 (hemA), as in step 2 of module M00121.
2) (S)-4-Amino-5-oxopentanoate <=> 5-Aminolevulinate. Reaction R02272 (hemL), as in step 3 of module M00121.
3) 5-Aminolevulinate <=> Porphobilinogen. Reaction R00036 (hemB), as in step 4 of module M00121.
4) Porphobilinogen <=> Hydroxymethylbilane. Reaction R00084 (hemC), as in step 5 of module M00121.
5) Hydroxymethylbilane <=> Uroporphyrinogen III. Reaction R03165.
6) Uroporphyrinogen III <=> Precorrin 2. 2 S-Adenosyl-L-methionine + Uroporphyrinogen III <=> 2 S-Adenosyl-L-homocysteine + Precorrin 2 (R03194, EC 2.1.1.107). Catalysed by uroporphyrin-III C-methyltransferase / precorrin-2 dehydrogenase / sirohydrochlorin ferrochelatase: cysG (ACE2AM_05030); uroporphyrin-III C-methyltransferase: hemX (ACE2AM_18060).
7) Precorrin 2 <=> Sirohydrochlorin. Precorrin 2 + NAD+ <=> Sirohydrochlorin + NADH + H+ (R03947, EC 1.3.1.76). Catalysed by uroporphyrin-III C-methyltransferase / precorrin-2 dehydrogenase / sirohydrochlorin ferrochelatase: cysG.
8) Sirohydrochlorin <=> Siroheme. Siroheme + 2 H+ <=> Fe2+ + Sirohydrochlorin (R02864, EC 4.99.1.4). Catalysed by uroporphyrin-III C-methyltransferase / precorrin-2 dehydrogenase / sirohydrochlorin ferrochelatase: cysG.

Ornithine-ammonia cycle (module M00978, partly present)
1) Ammonia <=> L-Glutamine. ATP + L-Glutamate + Ammonia <=> ADP + Orthophosphate + L-Glutamine (R00253, EC 6.3.1.2). Catalysed by glutamine synthetase: glnA (ACE2AM_01275).
2) L-Glutamine <=> Carbamoyl phosphate. 2 ATP + L-Glutamine + HCO3- + H2O <=> 2 ADP + Orthophosphate + L-Glutamate + Carbamoyl phosphate (R00575, EC 6.3.5.5). Catalysed by carbamoyl-phosphate synthase large subunit: carB (ACE2AM_03340); carbamoyl-phosphate synthase small subunit: carA (ACE2AM_03335).
3) Carbamoyl phosphate <=> L-Citrulline. Carbamoyl phosphate + L-Ornithine <=> Orthophosphate + L-Citrulline (R01398, EC 2.1.3.3). Catalysed by ornithine carbamoyltransferase: argF (ACE2AM_17365).
4) L-Citrulline <=> N-(L-Arginino)succinate. ATP + L-Citrulline + L-Aspartate <=> AMP + Diphosphate + N-(L-Arginino)succinate (R01954, EC 6.3.4.5). Catalysed by argininosuccinate synthase: ACE2AM_18615.
5) N-(L-Arginino)succinate <=> L-Arginine. N-(L-Arginino)succinate <=> Fumarate + L-Arginine (R01086, EC 4.3.2.1). Catalysed by argininosuccinate lyase: argH (ACE2AM_18610).
6) L-Arginine <=> CO2 + Ammonia. Reaction R13308.

Trehalose biosynthesis, D-glucose-1P => trehalose (module M00565, partly present)
1) D-Glucose 1-phosphate <=> ADP-glucose. ATP + D-Glucose 1-phosphate <=> Diphosphate + ADP-glucose (R00948, EC 2.7.7.27). Catalysed by glucose-1-phosphate adenylyltransferase: glgC (ACE2AM_06085).
2) ADP-glucose <=> Amylose. ADP-glucose + Amylose <=> ADP + Amylose (R02421, EC 2.4.1.21). Catalysed by starch synthase: glgA (ACE2AM_00865).
3) Amylose <=> Starch (R02110, EC 2.4.1.18). Catalysed by 1,4-alpha-glucan branching enzyme: glgB (ACE2AM_00860).
4) Starch <=> Maltodextrin. Reaction R11261.
5) Maltodextrin <=> 1-alpha-D-[(1->4)-alpha-D-Glucosyl](n-1)-alpha-D-glucopyranoside. Reaction R01824.
6) 1-alpha-D-[(1->4)-alpha-D-Glucosyl](n-1)-alpha-D-glucopyranoside <=> alpha,alpha-Trehalose. Reaction R11256.

dTDP-L-Rha biosynthesis, Glc-1P => dTDP-L-Rha (module M00793, partly present)
1) D-Glucose 1-phosphate <=> dTDP-glucose. dTTP + D-Glucose 1-phosphate <=> Diphosphate + dTDP-glucose (R02328, EC 2.7.7.24). Catalysed by glucose-1-phosphate thymidylyltransferase: rfbA (ACE2AM_18130).
2) dTDP-glucose <=> dTDP-4-oxo-6-deoxy-D-glucose. dTDP-glucose <=> dTDP-4-oxo-6-deoxy-D-glucose + H2O (R06513, EC 4.2.1.46). Catalysed by dTDP-glucose 4,6-dehydratase: rffG (ACE2AM_18135).
3) dTDP-4-oxo-6-deoxy-D-glucose <=> dTDP-4-dehydro-beta-L-rhamnose. Reaction R06514.
4) dTDP-4-dehydro-beta-L-rhamnose <=> dTDP-L-rhamnose. Reaction R02777.

Further reactions
* 3-Oxo-OPC8-CoA <=> OPC6-CoA. OPC6-CoA + Acetyl-CoA <=> CoA + 3-Oxo-OPC8-CoA (R07891, EC 2.3.1.16). Catalysed by acetyl-CoA acyltransferase: fadA (ACE2AM_02770), fadI (ACE2AM_07820).
* 3-Oxo-OPC6-CoA <=> OPC4-CoA. OPC4-CoA + Acetyl-CoA <=> CoA + 3-Oxo-OPC6-CoA (R07895, EC 2.3.1.16). Catalysed by acetyl-CoA acyltransferase: fadA, fadI.
* 3-Oxo-OPC4-CoA <=> (+)-7-Isojasmonic acid CoA. (+)-7-Isojasmonic acid CoA + Acetyl-CoA <=> CoA + 3-Oxo-OPC4-CoA (R07899, EC 2.3.1.16). Catalysed by acetyl-CoA acyltransferase: fadA, fadI.
* Acetyl-CoA <=> Acetoacetyl-CoA. 2 Acetyl-CoA <=> CoA + Acetoacetyl-CoA (R00238, EC 2.3.1.16). Catalysed by acetyl-CoA acyltransferase: fadA, fadI.
* Glycine <=> L-Serine. 5,10-Methylenetetrahydrofolate + Glycine + H2O <=> Tetrahydrofolate + L-Serine (R00945, EC 2.1.2.1). Catalysed by glycine hydroxymethyltransferase: glyA (ACE2AM_07265).
* Hydroxypyruvate <=> D-Glycerate. D-Glycerate + NAD+ <=> Hydroxypyruvate + NADH + H+ (R01388, EC 1.1.1.81). Catalysed by glyoxylate/hydroxypyruvate reductase: ghrA (ACE2AM_10970).
* Hydroxypyruvate <=> D-Glycerate. D-Glycerate + NADP+ <=> Hydroxypyruvate + NADPH + H+ (R01392, EC 1.1.1.79, 1.1.1.81). Catalysed by glyoxylate/hydroxypyruvate reductase: ghrA.
* Glycine <=> Ammonia. Glycine + Tetrahydrofolate + NAD+ <=> 5,10-Methylenetetrahydrofolate + Ammonia + CO2 + NADH + H+ (R01221, EC 1.4.1.27). Catalysed by glycine cleavage system P protein (glycine dehydrogenase): gcvP (ACE2AM_06675); dihydrolipoyl dehydrogenase: lpdA (ACE2AM_06540); glycine cleavage system T protein (aminomethyltransferase): gcvT (ACE2AM_06665); glycine cleavage system H protein: gcvH (ACE2AM_06670).
* 3,4-Dihydroxy-L-phenylalanine <=> 4,5-seco-Dopa. 3,4-Dihydroxy-L-phenylalanine + Oxygen <=> 4,5-seco-Dopa (R08836, EC 1.13.11.-). Catalysed by 4,5-DOPA dioxygenase extradiol: ygiD (ACE2AM_15700).
* D-Fructose 6-phosphate <=> D-Mannose 6-phosphate. D-Mannose 6-phosphate <=> D-Fructose 6-phosphate (R00772, EC 5.3.1.8). Catalysed by mannose-6-phosphate isomerase: manA (ACE2AM_09875).
* Anthraniloyl-CoA <=> 2-Methylquinolin-4-ol. Anthraniloyl-CoA + 2 Malonyl-CoA <=> 2-Methylquinolin-4-ol + 3 CO2 + 3 CoA (R12049, EC 2.3.1.-). Catalysed by acyl carrier protein: ACE2AM_00985, acpP (ACE2AM_08675).
* Indoleglycerol phosphate <=> Indole. Indoleglycerol phosphate <=> Indole + D-Glyceraldehyde 3-phosphate (R02340, EC 4.2.1.20). Catalysed by tryptophan synthase alpha chain: trpA (ACE2AM_09675).
* L-Methionine <=> S-Adenosyl-L-methionine. Orthophosphate + Diphosphate + S-Adenosyl-L-methionine <=> ATP + L-Methionine + H2O (R00177, EC 2.5.1.6). Catalysed by S-adenosylmethionine synthetase: metK (ACE2AM_06290).
* Chorismate <=> Anthranilate. Chorismate + Ammonia <=> Anthranilate + Pyruvate + H2O (R00985, EC 4.1.3.27). Catalysed by anthranilate synthase component I: ACE2AM_09695.
* Chorismate <=> Anthranilate. Chorismate + L-Glutamine <=> Anthranilate + Pyruvate + L-Glutamate (R00986, EC 4.1.3.27). Catalysed by anthranilate synthase component I: ACE2AM_09695.
* N-(5-Phospho-D-ribosyl)anthranilate <=> 1-(2-Carboxyphenylamino)-1-deoxy-D-ribulose 5-phosphate (R03509, EC 5.3.1.24). Catalysed by phosphoribosyl isomerase A: ACE2AM_06210.
* Indoleglycerol phosphate <=> L-Tryptophan. L-Serine + Indoleglycerol phosphate <=> L-Tryptophan + D-Glyceraldehyde 3-phosphate + H2O (R02722, EC 4.2.1.20). Catalysed by tryptophan synthase alpha chain: trpA.
